One subsystem of output_orthofinder_from_HS (PaulineGHG/aucomana), a genome-scale metabolic model of an organism or community that the file does not name: 3 reactions and 20 genes.

- 5 H+ [cytosol] + a ubiquinone [cytosol] + NADH [cytosol] ⇌ 4 H+ [extracellular] + NAD+ [cytosol] + an ubiquinol [cytosol]. pyridine nucleotide-disulphide oxidoreductase, encoded by (LF82_1542) or (LF82_1545) or (LF82_1544) or (LF82_707) or (LF82_1550) or (LF82_1551) or (LF82_1548) or (LF82_1539) or (LF82_1546) or (LF82_3512) or (LF82_1549) or (LF82_1473) or (LF82_1547).
- 2 an ubiquinol + dioxygen → 2 a ubiquinone + 2 H2O in the cytosol. cytochrome d ubiquinol oxidase, encoded by (LF82_0400) or (LF82_0401).
- a ubiquinone + succinate → an ubiquinol + fumarate in the cytosol. fumarate reductase, iron-sulfur protein, encoded by (LF82_0733) or (LF82_2097) or (LF82_2098) or (LF82_0732) or (LF82_2099).

Genes: LF82_1542, LF82_1545, LF82_1544, LF82_707, LF82_1550, LF82_1551, LF82_1548, LF82_1539, LF82_1546, LF82_3512, LF82_1549, LF82_1473, LF82_1547, LF82_0400, LF82_0401, LF82_0733, LF82_2097, LF82_2098, LF82_0732, LF82_2099

Subsystem: aerobic respiration III (alternative oxidase pathway)